Zeatin biosynthesis in Bdellovibrio exovorus JSS
Subsystem of Path2Models BMID000000142753, a genome-scale metabolic model of Bdellovibrio exovorus JSS. It holds 1 reaction and 1 gene.
The model assigns no subsystems; reactions are grouped by the KEGG pathway of their KEGG reaction, so a group may be only a fragment of its pathway. Arrows are two-way because the pipeline did not curate directions.

1. delta2-isopentenyl-diphosphate:tRNA isopentenyltransferase, EC 2.5.1.75, 2.5.1.8
   Dimethylallyl diphosphate + polynucleotide <=> diphosphate(3-) + tRNA containing 6-isopentenyladenosine  (intracellular)
   Genes: A11Q_1540